One subsystem of blankName (QuantitativeBiology/ai-hackathon-humangem), a genome-scale metabolic model of Homo sapiens: 20 reactions and 15 genes.

reaction | equation | compartment | EC | gene rule | PMID
MAR02190 | H+ + malonyl-CoA + palmitoyl-CoA → 3-oxooctadecanoyl-CoA + CO2 + CoA | cytosol | 2.3.1.199 | ELOVL5 or ELOVL1 or ELOVL4 or ELOVL3 or ELOVL7 or ELOVL6 or ELOVL2 | 16564093, 19505953, 17583696, 12032166, 11567032
3-hydroxyoctadecanoyl-CoA:NADP+ oxidoreductase | 3-oxooctadecanoyl-CoA + H+ + NADPH → 3-hydroxyoctadecanoyl-CoA + NADP+ | cytosol | 1.1.1.330 | HSD17B12 | 10479480, 12482854
MAR02193 | 3-hydroxyoctadecanoyl-CoA → (2E)-octadecenoyl-CoA + H2O | cytosol | 4.2.1.134 | HACD3 or HIGD2A or HACD1 or HACD4 or HACD2 | 16564093, 4379659
octadecanoyl-CoA:NADP+ trans-2-oxidoreductase | (2E)-octadecenoyl-CoA + H+ + NADPH → NADP+ + stearoyl-CoA | cytosol | 1.3.1.93 | TECR or TECRL | 12482854, 10479480
MAR02201 | H+ + malonyl-CoA + stearoyl-CoA → 3-oxoeicosanoyl-CoA + CO2 + CoA | cytosol | 2.3.1.199 | ELOVL5 or ELOVL1 or ELOVL4 or ELOVL3 or ELOVL7 or ELOVL6 or ELOVL2 | 10479480
MAR02202 | 3-oxoeicosanoyl-CoA + H+ + NADPH → 3-hydroxyeicosanoyl-CoA + NADP+ | cytosol | 1.1.1.330 | HSD17B12 | 10479480
MAR02203 | 3-hydroxyeicosanoyl-CoA → (2E)-eicosenoyl-CoA + H2O | cytosol | 4.2.1.134 | HACD3 or HIGD2A or HACD1 or HACD4 or HACD2 | 10479480
MAR02204 | (2E)-eicosenoyl-CoA + H+ + NADPH → eicosanoyl-CoA + NADP+ | cytosol | 1.3.1.93 | TECR or TECRL | 10479480
MAR02205 | eicosanoyl-CoA + H+ + malonyl-CoA → 3-oxodocosanoyl-CoA + CO2 + CoA | cytosol | 2.3.1.199 | ELOVL5 or ELOVL1 or ELOVL4 or ELOVL3 or ELOVL7 or ELOVL6 or ELOVL2 | 10479480, 19826053
MAR02208 | 3-oxodocosanoyl-CoA + H+ + NADPH → 3-hydroxydocosanoyl-CoA + NADP+ | cytosol | 1.1.1.330 | HSD17B12 | 10479480
MAR02209 | 3-hydroxydocosanoyl-CoA → (2E)-docosenoyl-CoA + H2O | cytosol | 4.2.1.134 | HACD3 or HIGD2A or HACD1 or HACD4 or HACD2 | 10479480
MAR02210 | (2E)-docosenoyl-CoA + H+ + NADPH → docosanoyl-CoA + NADP+ | cytosol | 1.3.1.93 | TECR or TECRL | 10479480
MAR02211 | docosanoyl-CoA + H+ + malonyl-CoA → 3-oxotetracosanoyl-CoA + CO2 + CoA | cytosol | 2.3.1.199 | ELOVL5 or ELOVL1 or ELOVL4 or ELOVL3 or ELOVL7 or ELOVL6 or ELOVL2 | 10479480
MAR02212 | 3-oxotetracosanoyl-CoA + H+ + NADPH → 3-hydroxytetracosanoyl-CoA + NADP+ | cytosol | 1.1.1.330 | HSD17B12 | 10479480
MAR02213 | 3-hydroxytetracosanoyl-CoA → (2E)-tetracosenoyl-CoA + H2O | cytosol | 4.2.1.134 | HACD3 or HIGD2A or HACD1 or HACD4 or HACD2 | 10479480
MAR02214 | (2E)-tetracosenoyl-CoA + H+ + NADPH → NADP+ + tetracosanoyl-CoA | cytosol | 1.3.1.93 | TECR or TECRL | 10479480
MAR02215 | H+ + malonyl-CoA + tetracosanoyl-CoA → 3-oxohexacosanoyl-CoA + CO2 + CoA | cytosol | 2.3.1.199 | ELOVL5 or ELOVL1 or ELOVL4 or ELOVL3 or ELOVL7 or ELOVL6 or ELOVL2 | 18728184, 16036915
MAR02217 | 3-oxohexacosanoyl-CoA + H+ + NADPH → 3-hydroxyhexacosanoyl-CoA + NADP+ | cytosol | 1.1.1.330 | HSD17B12 | -
MAR02218 | 3-hydroxyhexacosanoyl-CoA → (2E)-hexacosenoyl-CoA + H2O | cytosol | 4.2.1.134 | HACD3 or HIGD2A or HACD1 or HACD4 or HACD2 | -
MAR02219 | (2E)-hexacosenoyl-CoA + H+ + NADPH → hexacosanoyl-CoA + NADP+ | cytosol | 1.3.1.93 | TECR or TECRL | -

Subsystem: Fatty acid elongation (even-chain)